One subsystem of AGORA 1.03 Fusobacterium gonidiaformans ATCC 25563, a genome-scale metabolic model of Fusobacterium gonidiaformans ATCC 25563: 14 reactions and 7 genes.

1. 3-aminobutyryl-CoA ammonia-lyase
   L-3-Aminobutyryl-CoA + H+ → crotonoyl-CoA(4-) + Ammonium  (cytosol)

2. 6-Amino-2-oxohexanoate cyclation
   6-amino-2-oxohexanoic acid ⇌ 1-piperideine-2-carboxylate + H2O  (cytosol)

3. N-acetyl-L,L-diaminopimelate deacetylase, EC 3.5.1.47
   H2O + N6-Acetyl-LL-2,6-diaminoheptanedioate ⇌ LL-2,6-Diaminoheptanedioate + acetate  (cytosol)
   Genes: 469615.3.peg.356 or 469615.3.peg.410

4. diaminopimelate epimerase, EC 5.1.1.7
   LL-2,6-Diaminoheptanedioate ⇌ meso-2,6-Diaminoheptanedioate  (cytosol)
   Genes: 469615.3.peg.153

5. L-2-Amino-6-oxopimelate conversion to 2,3,4,5-Tetrahydrodipicolinate (spontaneous)
   L-2-Amino-6-oxopimelate → H2O + H+ + 2,3,4,5-Tetrahydrodipicolinate  (cytosol)

6. Lysine 2,3-aminomutase (EC 5.4.3.2)
   L-lysinium(1+) ⇌ (3S)-3,6-Diaminohexanoate  (cytosol)
   Genes: 469615.3.peg.1134

7. (3S)-3,6-Diaminohexanoate 5,6-aminomutase
   (3S)-3,6-Diaminohexanoate ⇌ (3S,5S)-3,5-Diaminocaproate  (cytosol)
   Genes: 469615.3.peg.1137 and 469615.3.peg.1138

8. L-3,5-diaminohexanoate dehydrogenase
   (3S,5S)-3,5-Diaminocaproate + H2O + NAD+ ⇌ 3-keto-5-aminohexanoate + 2 H+ + NADH + Ammonium  (cytosol)

9. lysine decarboxylase, EC 4.1.1.18
   H+ + L-lysinium(1+) → 1,5-Diaminopentane + CO2  (cytosol)
   Genes: 469615.3.peg.1077

10. Cadaverine aminotranferase
   1,5-Diaminopentane + 2-Oxoglutarate → L-glutamate(1-) + H2O + H+ + Piperideine  (cytosol)

11. 5-aminopentanoate:2-oxoglutarate aminotransferase, EC 2.6.1.48
   5-Aminopentanoate + 2-Oxoglutarate ⇌ L-glutamate(1-) + 5-Oxopentanoate  (cytosol)

12. glutarate-semialdehyde:NAD+ oxidoreductase, EC 1.2.1.20
   H2O + NAD+ + 5-Oxopentanoate ⇌ Glutarate + 2 H+ + NADH  (cytosol)

13. glutaryl-CoA synthetase, EC 6.2.1.6
   ATP + CoA + Glutarate → ADP + glutaryl-CoA(5-) + phosphate  (cytosol)

14. Piperideine dehydrogenase, EC 1.5.1
   2 H2O + NAD+ + Piperideine → 5-Aminopentanoate + H+ + NADH  (cytosol)

Genes: 469615.3.peg.1137, 469615.3.peg.1138, 469615.3.peg.356, 469615.3.peg.410, 469615.3.peg.153, 469615.3.peg.1134, 469615.3.peg.1077

Subsystem: Lysine metabolism